AGORA2 Escherichia coli 2866450: Lipopolysaccharide biosynthesis
Organism: Escherichia coli 2866450
31 reactions and 30 genes.

1. Glucosyltransferase IV, reversible, EC 2.4.1.-
   phosphate + Sucrose ⇌ D-Fructose + D-Glucose 1-phosphate  (cytosol)
   Genes: WP_000810500.1

2. 3-deoxy-D-manno-octulosonic-acid 8-phosphate synthease, reversible, EC 2.5.1.55
   D-Arabinose 5-phosphate + H2O + Phosphoenolpyruvate ⇌ 3-Deoxy-D-manno-octulosonate 8-phosphate + phosphate  (cytosol)
   Genes: EC2866450_RS07680

3. 3-deoxy-manno-octulosonate-8-phosphatase, EC 3.1.3.45
   H2O + 3-Deoxy-D-manno-octulosonate 8-phosphate → 3-Deoxy-D-manno-2-octulosonate + phosphate  (cytosol)
   Genes: EC2866450_RS19395

4. 3-deoxy-manno-octulosonate cytidylyltransferase, EC 2.7.7.38
   CTP + 3-Deoxy-D-manno-2-octulosonate → CMP-3-deoxy-D-manno-octulosonate + Diphosphate  (cytosol)
   Genes: (EC2866450_RS05910 or WP_003964353.1) or (WP_000922446.1 or EC2866450_RS01735 or EC2866450_RS08635)

5. 3-deoxy-D-manno-octulosonic acid transferase, EC 2.4.99.13
   CMP-3-deoxy-D-manno-octulosonate + KDO-lipid IV(A) ⇌ CMP + H+ + KDO(2)-lipid IV(A)  (cytosol)

6. Endotoxin Synthesis (lauroyl transferase), EC 2.3.1.-
   Dodecanoyl-ACP (n-C12:0ACP) + KDO(2)-lipid IV(A) → acyl carrier protein + KDO(2)-lipid IV(A) with laurate  (cytosol)
   Genes: EC2866450_RS11165 or EC2866450_RS14275 or EC2866450_RS06730

7. Endotoxin Synthesis (myristoyl transferase), EC 2.3.1.-
   KDO(2)-lipid IV(A) with laurate + Myristoyl-ACP (n-C14:0ACP) → acyl carrier protein + KDO(2)-lipid (A)  (cytosol)
   Genes: WP_001387989.1

8. heptosyltransferase I (LPS core synthesis), EC 2.4.1.-
   ADP-L-glycero-D-manno-heptose + KDO(2)-lipid (A) → ADP + H+ + heptosyl-kdo2-lipidA  (cytosol)
   Genes: EC2866450_RS21620

9. heptosyltransferase II (LPS core synthesis), EC 2.4.1.-
   ADP-L-glycero-D-manno-heptose + heptosyl-kdo2-lipidA → ADP + H+ + heptosyl-heptosyl-kdo2-lipidA  (cytosol)
   Genes: EC2866450_RS21615

10. LPS heptose kinase I (LPS core synthesis), EC 2.7.1.166
   ATP + heptosyl-heptosyl-kdo2-lipidA → ADP + H+ + phospho-heptosyl-heptosyl-kdo2-lipidA  (cytosol)
   Genes: EC2866450_RS21655

11. heptosyltransferase III (LPS core synthesis), EC 2.4.1.-
   ADP-L-glycero-D-manno-heptose + phospho-heptosyl-heptosyl-kdo2-lipidA → ADP + H+ + heptosyl-phospho-heptosyl-heptosyl-kdo2-lipidA  (cytosol)
   Genes: EC2866450_RS21665

12. LPS heptose kinase II (LPS core synthesis), EC 2.7.1.167
   ATP + heptosyl-phospho-heptosyl-heptosyl-kdo2-lipidA → ADP + H+ + phospho-heptosyl-phospho-heptosyl-heptosyl-kdo2-lipidA  (cytosol)
   Genes: EC2866450_RS21640

13. 3-deoxy-D-manno-octulosonic acid transferase III (LPS core biosynthesis), EC 2.4.99.12
   CMP-3-deoxy-D-manno-octulosonate + phospho-heptosyl-phospho-heptosyl-heptosyl-kdo2-lipidA → CMP + H+ + kdo-phospho-heptosyl-phospho-heptosyl-heptosyl-kdo2-lipidA  (cytosol)

14. rhamnosyltransferase I (LPS core biosynthesis), EC 2.4.1.-
   dTDP-L-rhamnose + kdo-phospho-heptosyl-phospho-heptosyl-heptosyl-kdo2-lipidA → dTDP + H+ + inner core oligosaccharide lipid A (E coli)  (cytosol)

15. glucosyltransferase I (LPS core synthesis), EC 2.4.1.-
   inner core oligosaccharide lipid A (E coli) + UDPglucose → glucosyl-inner core oligosaccharide lipid A + H+ + UDP  (cytosol)
   Genes: EC2866450_RS21660

16. galactosyltransferase I (LPS core synthesis), EC 2.4.1.-
   glucosyl-inner core oligosaccharide lipid A + UDPglucose → galactosyl-glucosyl-inner core oligosaccharide lipid A + H+ + UDP  (cytosol)

17. glucosyltransferase II (LPS core synthesis), EC 2.4.1.-
   galactosyl-glucosyl-inner core oligosaccharide lipid A + UDPglucose → glucosyl-galactosyl-glucosyl-inner core oligosaccharide lipid A + H+ + UDP  (cytosol)

18. glucosyltransferase III (LPS core synthesis), EC 2.4.1.-
   glucosyl-galactosyl-glucosyl-inner core oligosaccharide lipid A + UDPglucose → glucosyl-glucosyl-galactosyl-glucosyl-inner core oligosaccharide lipid A + H+ + UDP  (cytosol)
   Genes: EC2866450_RS21635

19. heptosyltransferase IV (LPS core synthesis), EC 2.4.1.56
   ADP-L-glycero-D-manno-heptose + glucosyl-glucosyl-galactosyl-glucosyl-inner core oligosaccharide lipid A → ADP + core oligosaccharide lipid A + H+  (cytosol)

20. 3-deoxy-D-manno-octulosonic acid transferase, EC 2.4.99.12
   CMP-3-deoxy-D-manno-octulosonate + 2,3,23-Tetrakis(beta-hydroxymyristoyl)-D-glucosaminyl-1,6-beta-D-glucosamine 1,4-bisphosphate → CMP + H+ + KDO-lipid IV(A)  (cytosol)

21. sedoheptulose 7-phosphate isomerase (reversible), EC 5.3.1.-
   Sedoheptulose 7-phosphate ⇌ D-Glycero-D-manno-heptose 7-phosphate  (cytosol)

22. D-glycero-D-manno-heptose 7-phosphate kinase, EC 2.7.1.167, 2.7.7.70
   ATP + D-Glycero-D-manno-heptose 7-phosphate → ADP + D-Glycero-D-manno-heptose 1,7-bisphosphate + H+  (cytosol)

23. D-glycero-D-manno-heptose 1,7-bisphosphate phosphatase, EC 3.1.3.82, 3.1.3.83
   D-Glycero-D-manno-heptose 1,7-bisphosphate + H2O → D-Glycero-D-manno-heptose 1-phosphate + phosphate  (cytosol)
   Genes: EC2866450_RS01875 or WP_001388000.1

24. D-glycero-D-manno-hepose 1-phosphate adenyltransferase, EC 2.7.1.167, 2.7.7.70
   ATP + D-Glycero-D-manno-heptose 1-phosphate + H+ → ADP-D-glycero-D-manno-heptose + Diphosphate  (cytosol)

25. ADP-D-glycero-D-manno-heptose epimerase, EC 5.1.3.20
   ADP-D-glycero-D-manno-heptose → ADP-L-glycero-D-manno-heptose  (cytosol)
   Genes: EC2866450_RS21610

26. dTDP-4-dehydrorhamnose reductase, reversible, EC 1.1.1.133
   dTDP-4-dehydro-6-deoxy-L-mannose(2-) + H+ + NADPH ⇌ dTDP-L-rhamnose + NADP+  (cytosol)

27. UDP-3-O-acetylglucosamine deacetylase, EC 3.5.1.108
   H2O + UDP-3-O-(3-hydroxytetradecanoyl)-N-acetylglucosamine → Acetate + UDP-3-O-(3-hydroxytetradecanoyl)-D-glucosamine  (cytosol)
   Genes: WP_000595482.1 or EC2866450_RS01345

28. UDP-3-O-(3-hydroxymyristoyl)glucosamine acyltransferase, EC 2.3.1.191
   (R)-3-Hydroxytetradecanoyl-[acyl-carrier protein] + UDP-3-O-(3-hydroxytetradecanoyl)-D-glucosamine → acyl carrier protein + H+ + UDP-2,3-bis(3-hydroxytetradecanoyl)glucosamine  (cytosol)
   Genes: EC2866450_RS01755

29. Lipid A disaccaride synthase, EC 2.4.1.182
   2,3-Bis(3-hydroxytetradecanoyl)-beta-D-glucosaminyl 1-phosphate + UDP-2,3-bis(3-hydroxytetradecanoyl)glucosamine → H+ + Lipid A Disaccharide + UDP  (cytosol)
   Genes: EC2866450_RS01770 or WP_001463148.1

30. Tetraacyldisaccharide 4kinase, EC 2.7.1.130
   ATP + Lipid A Disaccharide → ADP + H+ + 2,3,23-Tetrakis(beta-hydroxymyristoyl)-D-glucosaminyl-1,6-beta-D-glucosamine 1,4-bisphosphate  (cytosol)
   Genes: WP_001454786.1 or EC2866450_RS05895

31. UDP-sugar hydrolase, EC 3.6.1.45
   H2O + UDP-2,3-bis(3-hydroxytetradecanoyl)glucosamine → 2 H+ + 2,3-Bis(3-hydroxytetradecanoyl)-beta-D-glucosaminyl 1-phosphate + UMP  (cytosol)
   Genes: EC2866450_RS03675

Genes: EC2866450_RS21610, EC2866450_RS11165, EC2866450_RS14275, EC2866450_RS06730, WP_001387989.1, EC2866450_RS21660, EC2866450_RS21635, WP_000810500.1, EC2866450_RS01875, WP_001388000.1, EC2866450_RS21655, EC2866450_RS21640, EC2866450_RS21620, EC2866450_RS21615, EC2866450_RS21665, EC2866450_RS05910, WP_003964353.1, WP_000922446.1, EC2866450_RS01735, EC2866450_RS08635, EC2866450_RS19395, EC2866450_RS07680, EC2866450_RS01770, WP_001463148.1, WP_001454786.1, EC2866450_RS05895, EC2866450_RS01755, WP_000595482.1, EC2866450_RS01345, EC2866450_RS03675